Urea cycle/amino group metabolism in an organism or community that the file does not name
Subsystem of iTgon (maureencarey/paradigm), a genome-scale metabolic model of an organism or community that the file does not name. It holds 4 reactions.
The model file names no subsystems; reactions are grouped by the subsystem or pathway that their identifiers have in BiGG, VMH, KEGG or MetaCyc, so a group may be only a fragment of its pathway.

1. N acetyl g glutamyl phosphate reductase  irreversible  mitochondrial, EC 1.2.1.38
   N-Acetyl-L-glutamyl 5-phosphate + H+ + NADPH -> N-Acetyl-L-glutamate 5-semialdehyde + NADP+ + Phosphate  (mitochondrion)

2. Glycine amidinotransferase (c), EC 2.1.4.1
   L_Arginine + Glycine -> Guanidinoacetate + Ornithine  (cytoplasm)

3. Guanidinoacetate N-methyltransferase (c), EC 2.1.1.2
   S-Adenosyl-L-methionine + Guanidinoacetate -> S-Adenosyl-L-homocysteine + Creatine cytosol + H+  (cytoplasm)

4. Arginase, EC 3.5.3.1
   L_Arginine + H2O -> Ornithine + Urea CH4N2O  (cytoplasm)